One subsystem of 150 (SBRG/bigg_models), a genome-scale metabolic model of an organism or community that the file does not name: 141 reactions and 78 genes.

1. 2',3'-cyclic-nucleotide phosphodiesterase (UMP) (periplasm), EC 3.1.4.16
   2',3'-Cyclic UMP + H2O → 3'-UMP + H+  (periplasm)
   Genes: ECUMN_4750

2. 3'-nucleotidase (UMP) (periplasm), EC 3.1.3.6
   H2O + 3'-UMP → Phosphate + Uridine  (periplasm)
   Genes: ECUMN_4750

3. 2',3'-cyclic-nucleotide phosphodiesterase (CMP) (periplasm), EC 3.1.4.16
   2',3'-Cyclic CMP + H2O → H+ + 3'-cmp  (periplasm)
   Genes: ECUMN_4750

4. 3'-nucleotidase (CMP) (periplasm), EC 3.1.3.6
   H2O + 3'-cmp → Phosphate + Cytidine  (periplasm)
   Genes: ECUMN_4750

5. 2',3'-cyclic-nucleotide phosphodiesterase (AMP) (periplasm), EC 3.1.4.16
   H2O + 2',3'-Cyclic AMP → 3'-AMP + H+  (periplasm)
   Genes: ECUMN_4750

6. 3'-nucleotidase (AMP) (periplasm), EC 3.1.3.6
   3'-AMP + H2O → Adenosine + Phosphate  (periplasm)
   Genes: ECUMN_4750

7. 2',3'-cyclic-nucleotide phosphodiesterase (GMP) (periplasm), EC 3.1.4.16
   2',3'-Cyclic GMP + H2O → H+ + 3'-GMP  (periplasm)
   Genes: ECUMN_4750

8. 3'-nucleotidase (GMP) (periplasm), EC 3.1.3.6
   H2O + 3'-GMP → Phosphate + Guanosine  (periplasm)
   Genes: ECUMN_4750

9. Adenylate kinase, EC 2.7.4.3
   AMP + ATP ⇌ 2 ADP  (cytosol)
   Genes: ECUMN_0513

10. Adentylate kinase (GTP), EC 2.7.4.10, 2.7.4.4
   GTP + AMP ⇌ ADP + GDP  (cytosol)
   Genes: ECUMN_0513

11. Adenylate cyclase, EC 4.6.1.1
   ATP → Diphosphate + cAMP  (cytosol)
   Genes: ECUMN_4330

12. 3',5'-cyclic-nucleotide phosphodiesterase, EC 3.1.4.17, 3.1.4.53
   cAMP + H2O → AMP + H+  (cytosol)
   Genes: ECUMN_1743

13. ADPribose diphosphatase, EC 3.6.1.13
   H2O + ADPribose → AMP + 2 H+ + alpha-D-Ribose 5-phosphate  (cytosol)
   Genes: ECUMN_3855 or ECUMN_3519

14. AMP nucleosidase, EC 3.2.2.4
   AMP + H2O → Adenine + alpha-D-Ribose 5-phosphate  (cytosol)
   Genes: ECUMN_2320

15. Adenine deaminase, EC 3.5.4.2
   H2O + H+ + Adenine → Ammonium + Hypoxanthine  (cytosol)
   Genes: ECUMN_4192

16. Hypoxanthine dehydrogenase, EC 1.17.1.4
   H2O + Hypoxanthine + NAD+ → H+ + Xanthine + NADH  (cytosol)
   Genes: ECUMN_3209 and ECUMN_3210 and ECUMN_3211

17. Xanthine dehydrogenase, EC 1.17.1.4
   NAD+ + Xanthine + H2O → H+ + Urate + NADH  (cytosol)
   Genes: ECUMN_3209 and ECUMN_3210 and ECUMN_3211

18. Xanthine phosphoribosyltransferase, EC 2.4.2.22, 2.4.2.8
   5-Phospho-alpha-D-ribose 1-diphosphate + Xanthine → Xanthosine 5'-phosphate + Diphosphate  (cytosol)
   Genes: ECUMN_0304

19. 5'-nucleotidase (XMP), EC 3.1.3.5
   Xanthosine 5'-phosphate + H2O → Phosphate + Xanthosine  (cytosol)
   Genes: ECUMN_3068

20. Xanthosine hydrolase, EC 3.2.2.1
   H2O + Xanthosine → D-Ribose + Xanthine  (cytosol)
   Genes: ECUMN_0031

21. Purine-nucleoside phosphorylase (Xanthosine), EC 2.4.2.-, 2.4.2.1
   Xanthosine + Phosphate ⇌ Xanthine + alpha-D-Ribose 1-phosphate  (cytosol)
   Genes: xapA

22. Purine-nucleoside phosphorylase (Adenosine), EC 2.4.2.1
   Adenosine + Phosphate ⇌ Adenine + alpha-D-Ribose 1-phosphate  (cytosol)
   Genes: ECUMN_5008

23. Adenine phosphoribosyltransferase, EC 2.4.2.7, 2.4.2.8
   5-Phospho-alpha-D-ribose 1-diphosphate + Adenine → AMP + Diphosphate  (cytosol)
   Genes: ECUMN_0508

24. Purine-nucleoside phosphorylase (Deoxyadenosine), EC 2.4.2.1
   Deoxyadenosine + Phosphate ⇌ 2-Deoxy-D-ribose 1-phosphate + Adenine  (cytosol)
   Genes: ECUMN_5008

25. Deoxyuridine phosphorylase, EC 2.4.2.1, 2.4.2.2, 2.4.2.3
   Phosphate + Deoxyuridine ⇌ Uracil + 2-Deoxy-D-ribose 1-phosphate  (cytosol)
   Genes: ECUMN_5006 or ECUMN_5008

26. Purine-nucleoside phosphorylase (Deoxyguanosine), EC 2.4.2.1, 2.4.2.4
   Phosphate + Deoxyguanosine ⇌ 2-Deoxy-D-ribose 1-phosphate + Guanine  (cytosol)
   Genes: ECUMN_5008

27. Purine-nucleoside phosphorylase (Deoxyinosine), EC 2.4.2.1, 2.4.2.4
   Deoxyinosine + Phosphate ⇌ 2-Deoxy-D-ribose 1-phosphate + Hypoxanthine  (cytosol)
   Genes: ECUMN_5008

28. Thymidine phosphorylase, EC 2.4.2.2, 2.4.2.4
   Thymidine + Phosphate ⇌ 2-Deoxy-D-ribose 1-phosphate + Thymine  (cytosol)
   Genes: ECUMN_5006

29. Hypoxanthine phosphoribosyltransferase (Hypoxanthine), EC 2.4.2.8
   5-Phospho-alpha-D-ribose 1-diphosphate + Hypoxanthine → IMP + Diphosphate  (cytosol)
   Genes: ECUMN_0304 or ECUMN_0122

30. 5'-nucleotidase (IMP), EC 3.1.3.5, 3.1.3.99
   IMP + H2O → Inosine + Phosphate  (cytosol)
   Genes: ECUMN_3068

31. Inosine hydrolase, EC 3.2.2.1, 3.2.2.2, 3.2.2.8
   Inosine + H2O → Hypoxanthine + D-Ribose  (cytosol)
   Genes: ECUMN_0031

32. Purine-nucleoside phosphorylase (Inosine), EC 2.4.2.1, 2.4.2.15
   Phosphate + Inosine ⇌ alpha-D-Ribose 1-phosphate + Hypoxanthine  (cytosol)
   Genes: ECUMN_5008

33. Purine-nucleoside phosphorylase (Guanosine), EC 2.4.2.1, 2.4.2.15
   Phosphate + Guanosine ⇌ Guanine + alpha-D-Ribose 1-phosphate  (cytosol)
   Genes: ECUMN_5008

34. Guanine deaminase, EC 3.5.4.3
   H2O + Guanine + H+ → Xanthine + Ammonium  (cytosol)
   Genes: ECUMN_3226

35. Guanine phosphoribosyltransferase, EC 2.4.2.22, 2.4.2.7, 2.4.2.8
   Guanine + 5-Phospho-alpha-D-ribose 1-diphosphate → Diphosphate + GMP  (cytosol)
   Genes: ECUMN_0304 or ECUMN_0122

36. Guanylate kinase (GMP:ATP), EC 2.7.4.8
   ATP + GMP ⇌ GDP + ADP  (cytosol)
   Genes: ECUMN_4164

37. 5'-nucleotidase (GMP), EC 3.1.3.5
   H2O + GMP → Phosphate + Guanosine  (cytosol)
   Genes: ECUMN_3068

38. Guanosine kinase, EC 2.7.1.73
   Guanosine + ATP → H+ + GMP + ADP  (cytosol)
   Genes: ECUMN_0516

39. Pyrimidine-nucleoside phosphorylase (uracil), EC 2.4.2.2, 2.4.2.3
   Uridine + Phosphate ⇌ alpha-D-Ribose 1-phosphate + Uracil  (cytosol)
   Genes: ECUMN_4357

40. Dihydrouracil dehydrogenase (NAD), EC 1.3.1.1
   NAD+ + 5,6-dihydrouracil ⇌ H+ + NADH + Uracil  (cytosol)
   Genes: ECUMN_2480 and ECUMN_2479

41. Pyrimidine oxygenase
   O2 + Uracil + H+ + NADH → Ureidoacrylate peracid + NAD+  (cytosol)
   Genes: ECUMN_1195 and ECUMN_1190

42. Peroxyureidoacrylate hydrolase, EC 3.5.1.110
   Ureidoacrylate peracid + H2O → Carbamate + H+ + Peroxyaminoacrylate  (cytosol)
   Genes: ECUMN_1194

43. Carbamate deaminase, EC 3.5.1.110, 4.2.1.104
   Carbamate + 2 H+ → CO2 + Ammonium  (cytosol)
   Genes: none (spontaneous)

44. Peroxyaminoacrylate reductase
   Peroxyaminoacrylate + NADH → NAD+ + 3-Aminoacrylate + H2O  (cytosol)
   Genes: ECUMN_1193

45. 3-aminoacrylate hydrolase, EC 3.5.1.-
   H+ + 3-Aminoacrylate + H2O → Ammonium + Malonate semialdehyde  (cytosol)
   Genes: ECUMN_1192

46. Malonic semialdehyde reductase, EC 1.1.1.-, 1.1.1.298
   NADPH + Malonate semialdehyde + H+ → 3-Hydroxypropanoate + NADP+  (cytosol)
   Genes: ECUMN_1191 or ECUMN_1806

47. Uracil phosphoribosyltransferase, EC 2.4.2.9
   5-Phospho-alpha-D-ribose 1-diphosphate + Uracil → UMP + Diphosphate  (cytosol)
   Genes: ECUMN_2811

48. 5'-nucleotidase (UMP), EC 3.1.3.5
   H2O + UMP → Phosphate + Uridine  (cytosol)
   Genes: ECUMN_3068 or ECUMN_4997

49. Uridine kinase (GTP:Uridine), EC 2.7.1.48
   Uridine + GTP → UMP + H+ + GDP  (cytosol)
   Genes: ECUMN_2404

50. UMP kinase, EC 2.7.4.14, 2.7.4.22, 2.7.4.4
   ATP + UMP ⇌ UDP + ADP  (cytosol)
   Genes: ECUMN_1103 or ECUMN_0168

51. Insosine kinase, EC 2.7.1.73
   Inosine + ATP → IMP + H+ + ADP  (cytosol)
   Genes: ECUMN_0516

52. Ap4A synthetase, EC 2.7.7
   H+ + 2 ATP → Diphosphate + P1,P4-Bis(5'-adenosyl) tetraphosphate  (cytosol)
   Genes: ECUMN_3232

53. Ap4A hydrolase, EC 3.6.1.41
   P1,P4-Bis(5'-adenosyl) tetraphosphate + H2O → 2 H+ + 2 ADP  (cytosol)
   Genes: ECUMN_0051

54. Ap5A hydrolase, EC 3.6.1.61
   H2O + P1,P5-Bis(5'-adenosyl) pentaphosphate → ATP + 2 H+ + ADP  (cytosol)
   Genes: ECUMN_0051

55. ATP amine hydrolysis (spontaneous), EC 3.5.4.17, 3.5.4.18
   H2O + ATP + H+ → Ammonium + ITP  (cytosol)
   Genes: none (spontaneous)

56. Adentylate kinase (ITP)
   ITP + AMP ⇌ IDP + ADP  (cytosol)
   Genes: ECUMN_0513

57. Nucleoside-triphosphatase (ITP), EC 3.6.1, 3.6.1.5
   ITP + H2O → H+ + Phosphate + IDP  (cytosol)
   Genes: ECUMN_4695 or ECUMN_5025

58. Nucleoside triphosphate pyrophosphorylase (itp), EC 3.6.1.-, 3.6.1.8, 3.6.1.9
   H2O + ITP → H+ + IMP + Diphosphate  (cytosol)
   Genes: ECUMN_3306

59. CMP nucleosidase, EC 3.2.2.10
   CMP + H2O → Cytosine + alpha-D-Ribose 5-phosphate  (cytosol)

60. Cytosine deaminase, EC 3.5.4.1
   H2O + H+ + Cytosine → Ammonium + Uracil  (cytosol)
   Genes: ECUMN_0380

61. Cytidylate kinase (CMP), EC 2.7.4.14, 2.7.4.25
   CMP + ATP ⇌ ADP + CDP  (cytosol)
   Genes: ECUMN_1103

62. Nucleoside-diphosphate kinase (ATP:CDP), EC 2.7.4.6
   ATP + CDP ⇌ CTP + ADP  (cytosol)
   Genes: ECUMN_2838 or ECUMN_0513

63. Nucleoside-triphosphatase (CTP), EC 3.6.1.15, 3.6.1.5
   CTP + H2O → CDP + Phosphate + H+  (cytosol)
   Genes: ECUMN_4695

64. Ribonucleoside-diphosphate reductase (CDP), EC 1.17.4.1
   Reduced thioredoxin + CDP → dCDP + H2O + Oxidized thioredoxin  (cytosol)
   Genes: ((ECUMN_2571 and ECUMN_2572) and ECUMN_4305) or ((ECUMN_2571 and ECUMN_2572) and ECUMN_2908)

65. Cytidylate kinase (dCMP), EC 2.7.4.13, 2.7.4.14, 2.7.4.25
   dCMP + ATP ⇌ dCDP + ADP  (cytosol)
   Genes: ECUMN_1103

66. Nucleoside-diphosphate kinase (ATP:dCDP), EC 2.7.4.6
   ATP + dCDP ⇌ dCTP + ADP  (cytosol)
   Genes: ECUMN_0513 or ECUMN_2838

67. DCTP deaminase, EC 3.5.4.13
   dCTP + H2O + H+ → Ammonium + dUTP  (cytosol)
   Genes: ECUMN_2403

68. DUTP diphosphatase, EC 3.6.1.-, 3.6.1.23, 3.6.1.9
   H2O + dUTP → H+ + Diphosphate + dUMP  (cytosol)
   Genes: ECUMN_4155 or ECUMN_2592

69. 5'-nucleotidase (dUMP), EC 3.1.3.5, 3.1.3.89
   H2O + dUMP → Phosphate + Deoxyuridine  (cytosol)
   Genes: ECUMN_2630 or ECUMN_3068 or ECUMN_4997

70. Deoxyuridine kinase (ATP:Deoxyuridine), EC 2.7.1.145, 2.7.1.21
   Deoxyuridine + ATP → H+ + ADP + dUMP  (cytosol)
   Genes: ECUMN_1537

71. Thymidylate synthase, EC 2.1.1.45
   dUMP + 5,10-Methylenetetrahydrofolate → 7,8-Dihydrofolate + dTMP  (cytosol)
   Genes: ECUMN_3154

72. DTMP kinase, EC 2.7.4.12, 2.7.4.13, 2.7.4.9
   dTMP + ATP ⇌ dTDP + ADP  (cytosol)
   Genes: ECUMN_1275

73. Nucleoside-diphosphate kinase (ATP:dTDP), EC 2.7.4.6
   dTDP + ATP ⇌ dTTP + ADP  (cytosol)
   Genes: ECUMN_0513 or ECUMN_2838

74. Nucleoside triphosphate pyrophosphorylase (dttp), EC 3.6.1.19, 3.6.1.9
   H2O + dTTP → Diphosphate + H+ + dTMP  (cytosol)
   Genes: ECUMN_3112 or ECUMN_2592

75. 5'-nucleotidase (dTMP), EC 3.1.3.35, 3.1.3.5, 3.1.3.89
   H2O + dTMP → Phosphate + Thymidine  (cytosol)
   Genes: ECUMN_2630 or ECUMN_3068 or ECUMN_4997

76. Thymidine kinase (ATP:thymidine), EC 2.7.1.145, 2.7.1.21
   ATP + Thymidine → H+ + dTMP + ADP  (cytosol)
   Genes: ECUMN_1537

77. Uridylate kinase (dUMP), EC 2.7.4.13, 2.7.4.4, 2.7.4.9
   dUMP + ATP ⇌ dUDP + ADP  (cytosol)
   Genes: ECUMN_0168

78. Nucleoside-diphosphate kinase (ATP:dUDP), EC 2.7.4.6
   ATP + dUDP ⇌ dUTP + ADP  (cytosol)
   Genes: ECUMN_2838 or ECUMN_0513

79. Nucleoside triphosphate pyrophosphorylase (dctp), EC 3.6.1.12, 3.6.1.65, 3.6.1.9
   dCTP + H2O → H+ + dCMP + Diphosphate  (cytosol)
   Genes: ECUMN_3112 or ECUMN_2592 or ECUMN_2048

80. 5'-nucleotidase (dCMP), EC 3.1.3.5, 3.1.3.89
   dCMP + H2O → Phosphate + Deoxycytidine  (cytosol)
   Genes: ECUMN_3068 or ECUMN_2630

81. Deoxycytidine deaminase, EC 3.5.4.5
   H2O + H+ + Deoxycytidine → Deoxyuridine + Ammonium  (cytosol)
   Genes: ECUMN_2476

82. Ribonucleoside-diphosphate reductase (CDP) (glutaredoxin)
   glutaredoxin (reduced) + CDP → dCDP + H2O + glutaredoxin (oxidized)  (cytosol)
   Genes: (ECUMN_1039 and (ECUMN_3001 and ECUMN_3002)) or (ECUMN_4127 and (ECUMN_3001 and ECUMN_3002)) or (ECUMN_1944 and (ECUMN_3001 and ECUMN_3002)) or (ECUMN_1238 and (ECUMN_3001 and ECUMN_3002))

83. Nucleoside triphosphate pyrophosphorylase (ctp), EC 3.6.1.65, 3.6.1.8, 3.6.1.9
   CTP + H2O → Diphosphate + CMP + H+  (cytosol)
   Genes: ECUMN_2048 or ECUMN_3112

84. Ribonucleoside-triphosphate reductase (CTP) (flavodoxin)
   2 Flavodoxin reduced + 2 H+ + CTP → dCTP + H2O + 2 flavodoxin semi oxidized  (cytosol)
   Genes: (ECUMN_0770 and ECUMN_4452 and ECUMN_4771 and ECUMN_4770) or (ECUMN_3237 and ECUMN_4452 and ECUMN_4771 and ECUMN_4770) or (ECUMN_0770 and ECUMN_4771) or (ECUMN_3237 and ECUMN_4771)

85. Gp4G hydrolase
   P1,P4-Bis(5'-guanosyl) tetraphosphate + H2O → 2 GDP + 2 H+  (cytosol)
   Genes: ECUMN_0051

86. GTP amine hydrolysis (spontaneous)
   GTP + H+ + H2O → Ammonium + XTP  (cytosol)
   Genes: none (spontaneous)

87. Nucleoside-triphosphatase (XTP), EC 3.6.1
   XTP + H2O → H+ + Phosphate + XDP  (cytosol)
   Genes: ECUMN_5025

88. Nucleoside triphosphate pyrophosphorylase (xtp), EC 3.6.1.-, 3.6.1.66
   XTP + H2O → Diphosphate + H+ + Xanthosine 5'-phosphate  (cytosol)
   Genes: ECUMN_3306

89. Guanylate cyclase, EC 4.6.1.1, 4.6.1.2
   GTP → Diphosphate + 3',5'-Cyclic GMP  (cytosol)

90. 3',5'-cyclic-nucleotide phosphodiesterase, EC 3.1.4.17, 3.1.4.35
   H2O + 3',5'-Cyclic GMP → H+ + GMP  (cytosol)
   Genes: ECUMN_1743

91. Nucleoside-diphosphate kinase (ATP:GDP), EC 2.7.4.6
   ATP + GDP ⇌ GTP + ADP  (cytosol)
   Genes: ECUMN_0513 or ECUMN_2838

92. Nucleoside-diphosphate kinase (ATP:UDP), EC 2.7.4.6
   UDP + ATP ⇌ UTP + ADP  (cytosol)
   Genes: ECUMN_0513 or ECUMN_2838

93. Nucleoside triphosphate pyrophosphorylase (utp), EC 3.6.1.8, 3.6.1.9
   UTP + H2O → H+ + Diphosphate + UMP  (cytosol)
   Genes: ECUMN_3112

94. Ribonucleoside-triphosphate reductase (UTP) (flavodoxin)
   UTP + 2 Flavodoxin reduced + 2 H+ → dUTP + 2 flavodoxin semi oxidized + H2O  (cytosol)
   Genes: (ECUMN_0770 and ECUMN_4452 and ECUMN_4771 and ECUMN_4770) or (ECUMN_3237 and ECUMN_4452 and ECUMN_4771 and ECUMN_4770) or (ECUMN_0770 and ECUMN_4771) or (ECUMN_3237 and ECUMN_4771)

95. Nicotinate-nucleotide adenylyltransferase, EC 2.7.7.1, 2.7.7.18
   H+ + ATP + Nicotinate D-ribonucleotide ⇌ Diphosphate + Deamino-NAD+  (cytosol)
   Genes: ECUMN_0733

96. 5'-nucleotidase (XMP), EC 3.1.3.5
   H2O + Xanthosine 5'-phosphate → Phosphate + Xanthosine  (periplasm)
   Genes: ECUMN_0519 or ECUMN_4591

97. 5'-nucleotidase (IMP), EC 3.1.3.5, 3.1.3.99
   IMP + H2O → Phosphate + Inosine  (periplasm)
   Genes: ECUMN_0519 or ECUMN_4591

98. 5'-nucleotidase (dIMP) (periplasm)
   H2O + dIMP → Phosphate + Deoxyinosine  (periplasm)
   Genes: ECUMN_0519 or ECUMN_4591

99. 5'-nucleotidase (dUMP), EC 3.1.3.5, 3.1.3.89
   H2O + dUMP → Phosphate + Deoxyuridine  (periplasm)
   Genes: ECUMN_0519 or ECUMN_4591

100. 5'-nucleotidase (UMP), EC 3.1.3.5
   H2O + UMP → Uridine + Phosphate  (periplasm)
   Genes: ECUMN_0519 or ECUMN_4591

101. 5'-nucleotidase (dCMP), EC 3.1.3.5, 3.1.3.89
   dCMP + H2O → Deoxycytidine + Phosphate  (periplasm)
   Genes: ECUMN_0519 or ECUMN_4591

102. 5'-nucleotidase (CMP), EC 3.1.3.5, 3.1.3.91
   H2O + CMP → Phosphate + Cytidine  (cytosol)
   Genes: ECUMN_3068

103. Cytidine deaminase, EC 3.5.4.5
   H2O + H+ + Cytidine → Uridine + Ammonium  (cytosol)
   Genes: ECUMN_2476

104. Cytidine kinase (GTP), EC 2.7.1.213, 2.7.1.48
   GTP + Cytidine → CMP + H+ + GDP  (cytosol)
   Genes: ECUMN_2404

105. 5'-nucleotidase (CMP), EC 3.1.3.5, 3.1.3.91
   H2O + CMP → Phosphate + Cytidine  (periplasm)
   Genes: ECUMN_0519 or ECUMN_4591

106. 5'-nucleotidase (dTMP), EC 3.1.3.35, 3.1.3.5, 3.1.3.89
   dTMP + H2O → Thymidine + Phosphate  (periplasm)
   Genes: ECUMN_0519 or ECUMN_4591

107. 5'-nucleotidase (dAMP), EC 3.1.3.5, 3.1.3.89
   H2O + dAMP → Deoxyadenosine + Phosphate  (periplasm)
   Genes: ECUMN_0519 or ECUMN_4591

108. 5'-nucleotidase (AMP), EC 3.1.3.5
   AMP + H2O → Phosphate + Adenosine  (cytosol)
   Genes: ECUMN_3068

109. Adenosine deaminase, EC 3.5.4.4
   H2O + H+ + Adenosine → Ammonium + Inosine  (cytosol)
   Genes: ECUMN_1913

110. Adenosine kinase, EC 2.7.1.20, 2.7.1.74
   Adenosine + ATP → H+ + AMP + ADP  (cytosol)
   Genes: ECUMN_0513

111. 5'-nucleotidase (AMP), EC 3.1.3.5
   H2O + AMP → Adenosine + Phosphate  (periplasm)
   Genes: ECUMN_0519 or ECUMN_4591

112. 5'-nucleotidase (dGMP), EC 3.1.3.5, 3.1.3.89
   dGMP + H2O → Deoxyguanosine + Phosphate  (periplasm)
   Genes: ECUMN_0519 or ECUMN_4591

113. 5'-nucleotidase (GMP), EC 3.1.3.5
   H2O + GMP → Phosphate + Guanosine  (periplasm)
   Genes: ECUMN_0519 or ECUMN_4591

114. Nucleoside-triphosphatase (ATP), EC 3.6.1.15, 3.6.1.3, 3.6.1.5
   H2O + ATP → Phosphate + H+ + ADP  (cytosol)
   Genes: ECUMN_0744 or ECUMN_4695

115. Nucleoside-triphosphatase (GTP), EC 3.6.1.15, 3.6.1.5, 3.6.5.1
   H2O + GTP → Phosphate + H+ + GDP  (cytosol)
   Genes: ECUMN_4695

116. Nucleoside-triphosphatase (GTP) (periplasm), EC 3.6.1.15, 3.6.1.5, 3.6.5.1
   H2O + GTP → GDP + Phosphate + H+  (periplasm)
   Genes: ECUMN_1170

117. Nucleoside triphosphate pyrophosphorylase (gtp), EC 3.6.1.-, 3.6.1.8, 3.6.1.9
   H2O + GTP → Diphosphate + H+ + GMP  (cytosol)
   Genes: ECUMN_0099 or ECUMN_3112

118. Nucleoside triphosphate pyrophosphorylase (atp), EC 3.6.1.8, 3.6.1.9
   ATP + H2O → H+ + AMP + Diphosphate  (cytosol)
   Genes: ECUMN_3112

119. Nucleoside triphosphate tripolyhydrolase
   H2O + GTP → Inorganic triphosphate + Guanosine  (cytosol)
   Genes: ECUMN_0158

120. Ribonucleoside-diphosphate reductase (ADP), EC 1.17.4.1
   Reduced thioredoxin + ADP → H2O + Oxidized thioredoxin + dADP  (cytosol)
   Genes: ((ECUMN_2571 and ECUMN_2572) and ECUMN_2908) or ((ECUMN_2571 and ECUMN_2572) and ECUMN_4305)

121. Deoxyadenylate kinase, EC 2.7.4.11, 2.7.4.13, 2.7.4.3
   ATP + dAMP ⇌ ADP + dADP  (cytosol)
   Genes: ECUMN_0513

122. Nucleoside-diphosphate kinase (ATP:dADP), EC 2.7.4.6
   ATP + dADP ⇌ dATP + ADP  (cytosol)
   Genes: ECUMN_0513 or ECUMN_2838

123. DATP amine hydrolysis (spontaneous)
   H+ + dATP + H2O → dITP + Ammonium  (cytosol)
   Genes: none (spontaneous)

124. Nucleoside-triphosphatase (dITP)
   H2O + dITP → Phosphate + dIDP + H+  (cytosol)
   Genes: ECUMN_5025

125. Nucleoside triphosphate pyrophosphorylase (ditp), EC 3.6.1.-, 3.6.1.66
   H2O + dITP → H+ + Diphosphate + dIMP  (cytosol)
   Genes: ECUMN_3306

126. 5'-nucleotidase (dIMP)
   dIMP + H2O → Phosphate + Deoxyinosine  (cytosol)
   Genes: ECUMN_2630 or ECUMN_3068

127. Nucleoside triphosphate pyrophosphorylase (datp), EC 3.6.1.19, 3.6.1.9
   H2O + dATP → H+ + Diphosphate + dAMP  (cytosol)
   Genes: ECUMN_3112 or ECUMN_2163

128. 5'-nucleotidase (dAMP), EC 3.1.3.5, 3.1.3.89
   H2O + dAMP → Phosphate + Deoxyadenosine  (cytosol)
   Genes: ECUMN_2630 or ECUMN_3068

129. Deoxyadenosine deaminase, EC 3.5.4.4
   H+ + H2O + Deoxyadenosine → Ammonium + Deoxyinosine  (cytosol)
   Genes: ECUMN_1913

130. Ribonucleoside-diphosphate reductase (ADP) (glutaredoxin)
   glutaredoxin (reduced) + ADP → H2O + glutaredoxin (oxidized) + dADP  (cytosol)
   Genes: (ECUMN_1238 and (ECUMN_3001 and ECUMN_3002)) or (ECUMN_4127 and (ECUMN_3001 and ECUMN_3002)) or (ECUMN_1944 and (ECUMN_3001 and ECUMN_3002)) or (ECUMN_1039 and (ECUMN_3001 and ECUMN_3002))

131. Ribonucleoside-diphosphate reductase (GDP), EC 1.17.4.1
   Reduced thioredoxin + GDP → H2O + dGDP + Oxidized thioredoxin  (cytosol)
   Genes: ((ECUMN_2571 and ECUMN_2572) and ECUMN_4305) or ((ECUMN_2571 and ECUMN_2572) and ECUMN_2908)

132. Deoxyguanylate kinase (dGMP:ATP), EC 2.7.4.12, 2.7.4.13, 2.7.4.8
   dGMP + ATP ⇌ ADP + dGDP  (cytosol)
   Genes: ECUMN_4164

133. Nucleoside-diphosphate kinase (ATP:dGDP), EC 2.7.4.6
   ATP + dGDP ⇌ dGTP + ADP  (cytosol)
   Genes: ECUMN_0513 or ECUMN_2838

134. Nucleoside triphosphate pyrophosphorylase (dgtp), EC 3.6.1.-, 3.6.1.19, 3.6.1.9
   dGTP + H2O → Diphosphate + H+ + dGMP  (cytosol)
   Genes: ECUMN_0099 or ECUMN_3112

135. 5'-nucleotidase (dGMP), EC 3.1.3.5, 3.1.3.89
   H2O + dGMP → Phosphate + Deoxyguanosine  (cytosol)
   Genes: ECUMN_2630 or ECUMN_3068

136. Nucleoside triphosphate tripolyhydrolase, EC 3.1.5.1
   H2O + dGTP → Inorganic triphosphate + Deoxyguanosine  (cytosol)
   Genes: ECUMN_0158

137. Ribonucleoside-diphosphate reductase (GDP) (glutaredoxin)
   glutaredoxin (reduced) + GDP → H2O + glutaredoxin (oxidized) + dGDP  (cytosol)
   Genes: (ECUMN_1039 and (ECUMN_3001 and ECUMN_3002)) or (ECUMN_4127 and (ECUMN_3001 and ECUMN_3002)) or (ECUMN_1238 and (ECUMN_3001 and ECUMN_3002)) or (ECUMN_1944 and (ECUMN_3001 and ECUMN_3002))

138. Ribonucleoside-diphosphate reductase (UDP), EC 1.17.4.1
   UDP + Reduced thioredoxin → H2O + Oxidized thioredoxin + dUDP  (cytosol)
   Genes: ((ECUMN_2571 and ECUMN_2572) and ECUMN_4305) or ((ECUMN_2571 and ECUMN_2572) and ECUMN_2908)

139. Ribonucleoside-diphosphate reductase (UDP) (glutaredoxin)
   UDP + glutaredoxin (reduced) → H2O + glutaredoxin (oxidized) + dUDP  (cytosol)
   Genes: (ECUMN_1039 and (ECUMN_3001 and ECUMN_3002)) or (ECUMN_1238 and (ECUMN_3001 and ECUMN_3002)) or (ECUMN_4127 and (ECUMN_3001 and ECUMN_3002)) or (ECUMN_1944 and (ECUMN_3001 and ECUMN_3002))

140. Ribonucleoside-triphosphate reductase (ATP) (flavodoxin)
   2 Flavodoxin reduced + ATP + 2 H+ → 2 flavodoxin semi oxidized + dATP + H2O  (cytosol)
   Genes: (ECUMN_0770 and ECUMN_4452 and ECUMN_4771 and ECUMN_4770) or (ECUMN_3237 and ECUMN_4452 and ECUMN_4771 and ECUMN_4770) or (ECUMN_0770 and ECUMN_4771) or (ECUMN_3237 and ECUMN_4771)

141. Ribonucleoside-triphosphate reductase (GTP) (flavodoxin)
   GTP + 2 H+ + 2 Flavodoxin reduced → H2O + dGTP + 2 flavodoxin semi oxidized  (cytosol)
   Genes: (ECUMN_0770 and ECUMN_4452 and ECUMN_4771 and ECUMN_4770) or (ECUMN_3237 and ECUMN_4452 and ECUMN_4771 and ECUMN_4770) or (ECUMN_0770 and ECUMN_4771) or (ECUMN_3237 and ECUMN_4771)

Genes: ECUMN_4750, ECUMN_1192, ECUMN_1913, ECUMN_4192, ECUMN_0513, ECUMN_4330, ECUMN_3855, ECUMN_3519, ECUMN_0508, ECUMN_2320, ECUMN_0051, ECUMN_3232, ECUMN_0380, ECUMN_2476, ECUMN_2404, ECUMN_1103, ECUMN_2403, ECUMN_4164, ECUMN_1275, ECUMN_2480, ECUMN_2479, ECUMN_1537, ECUMN_5006, ECUMN_5008, ECUMN_4155, ECUMN_2592, ECUMN_0516, ECUMN_3226, ECUMN_0304, ECUMN_0122, ECUMN_3209, ECUMN_3210, ECUMN_3211, ECUMN_0031, ECUMN_5025, ECUMN_1191, ECUMN_1806, ECUMN_2838, ECUMN_0733, ECUMN_2630, ECUMN_3068, ECUMN_4997, ECUMN_0519, ECUMN_4591, ECUMN_0744, ECUMN_4695, ECUMN_1170, ECUMN_0099, ECUMN_3112, ECUMN_3306, ECUMN_2048, ECUMN_2163, ECUMN_0158, ECUMN_1743, ECUMN_1193, ECUMN_4357, ECUMN_1195, ECUMN_1190, ECUMN_2571, ECUMN_2572, ECUMN_2908, ECUMN_4305, ECUMN_1238, ECUMN_3001, ECUMN_3002, ECUMN_4127, ECUMN_1944, ECUMN_1039, ECUMN_0770, ECUMN_4452, ECUMN_4771, ECUMN_4770, ECUMN_3237, ECUMN_3154, ECUMN_0168, ECUMN_2811, ECUMN_1194, xapA

Subsystem: Nucleotide Salvage Pathway